Cardiolipin Biosynthesis CL(i-13:0/i-16:0/i-17:0/a-13:0) (SMP0058384, PW059309)

Organism: Homo sapiens
Category: Disease

Description
Cardiolipin (CL) is an important component of the inner mitochondrial membrane where it constitutes about 20% of the total lipid composition. It is essential for the optimal function of numerous enzymes that are involved in mitochondrial energy metabolism. (Wikipedia) Cardiolipin biosynthesis occurs mainly in the mitochondria, but there also exists an alternative synthesis route for CDP-diacylglycerol that takes place in the endoplasmic reticulum. This second route may supplement this pathway. All membrane-localized enzymes are coloured dark green in the image. First, dihydroxyacetone phosphate (or glycerone phosphate) from glycolysis is used by the cytosolic enzyme glycerol-3-phosphate dehydrogenase [NAD(+)] to synthesize sn-glycerol 3-phosphate. Second, the mitochondrial outer membrane enzyme glycerol-3-phosphate acyltransferase esterifies an acyl-group to the sn-1 position of sn-glycerol 3-phosphate to form 1-acyl-sn-glycerol 3-phosphate (lysophosphatidic acid or LPA). Third, the enzyme 1-acyl-sn-glycerol-3-phosphate acyltransferase converts LPA into phosphatidic acid (PA or 1,2-diacyl-sn-glycerol 3-phosphate) by esterifying an acyl-group to the sn-2 position of the glycerol backbone. PA is then transferred to the inner mitochondrial membrane to continue cardiolipin synthesis. Fourth, magnesium-dependent phosphatidate cytidylyltransferase catalyzes the conversion of PA into CDP-diacylglycerol. Fifth, CDP-diacylglycerol--glycerol-3-phosphate 3-phosphatidyltransferase synthesizes phosphatidylglycerophosphate (PGP). Sixth, phosphatidylglycerophosphatase and protein-tyrosine phosphatase dephosphorylates PGP to form phosphatidylglycerol (PG). Last, cardiolipin synthase catalyzes the synthesis of cardiolipin by transferring a phosphatidyl group from a second CDP-diacylglycerol to PG. It requires a divalent metal cation cofactor. Newly synthesized cardiolipins undergo remodeling, a process carried out by the enzyme tafazzin. A mutated tafazzin gene disrupts this post-synthetic remodeling and causes Barth syndrome (BTHS), an X-linked human disease (PMID: 16973164). BTHS patients seem to lack acyl specificity and consequently, many potential cardiolipin species can exist (PMID: 16226238).

Reactions
1. NADH + Dihydroxyacetone phosphate + Hydrogen Ion => NAD + Glycerol 3-phosphate; catalysed by Glycerol-3-phosphate dehydrogenase [NAD(+)], cytoplasmic (GPD1)
2. Isotridecanoyl-CoA + Glycerol 3-phosphate => Coenzyme A + LPA(i-13:0/0:0); catalysed by Glycerol-3-phosphate acyltransferase 1, mitochondrial (GPAM)
3. LPA(i-13:0/0:0) + Isohexadecanoyl-CoA => Coenzyme A + PA(i-13:0/i-16:0); catalysed by 1-acyl-sn-glycerol-3-phosphate acyltransferase epsilon (AGPAT5)
4. PA(i-13:0/i-16:0) + Cytidine triphosphate => CDP-DG(i-13:0/i-16:0) + Pyrophosphate; catalysed by Phosphatidate cytidylyltransferase 2 (CDS2); EC 2.7.7.41
5. CDP-DG(i-13:0/i-16:0) + Glycerol 3-phosphate => Cytidine monophosphate + PGP(i-13:0/i-16:0); catalysed by CDP-diacylglycerol--glycerol-3-phosphate 3-phosphatidyltransferase, mitochondrial (PGS1); EC 2.7.8.5
6. Water + PGP(i-13:0/i-16:0) => PG(i-13:0/i-16:0) + Phosphate; catalysed by Phosphatidylglycerophosphatase and protein-tyrosine phosphatase 1 (PTPMT1)
7. PG(i-13:0/i-16:0) + CDP-DG(i-17:0/a-13:0) => Cytidine monophosphate + CL(i-13:0/i-16:0/i-17:0/a-13:0); catalysed by Cardiolipin synthase (CRLS1)

Linked pathways
Glycolysis via Dihydroxyacetone phosphate

Proteins
Phosphatidate cytidylyltransferase 2 (CDS2, O95674); Cardiolipin synthase (CRLS1, Q9UJA2); CDP-diacylglycerol--glycerol-3-phosphate 3-phosphatidyltransferase, mitochondrial (PGS1, Q32NB8); Glycerol-3-phosphate acyltransferase 1, mitochondrial (GPAM, Q9HCL2); Glycerol-3-phosphate dehydrogenase [NAD(+)], cytoplasmic (GPD1, P21695); Phosphatidylglycerophosphatase and protein-tyrosine phosphatase 1 (PTPMT1, Q8WUK0); 1-acyl-sn-glycerol-3-phosphate acyltransferase epsilon (AGPAT5, Q9NUQ2)

Metabolites
CDP-DG(i-13:0/i-16:0); CDP-DG(i-17:0/a-13:0); CL(i-13:0/i-16:0/i-17:0/a-13:0); Coenzyme A; Cytidine monophosphate; Cytidine triphosphate; Dihydroxyacetone phosphate; Glycerol 3-phosphate; Hydrogen Ion; Isohexadecanoyl-CoA; Isotridecanoyl-CoA; LPA(i-13:0/0:0); NAD; NADH; PA(i-13:0/i-16:0); PG(i-13:0/i-16:0); PGP(i-13:0/i-16:0); Phosphate; Pyrophosphate; Water

References
PMID 16678169, PMID 21173190, PMID 22409430, PMID 18238778, PMID 16460752, PMID 24549054, PMID 7772607, PMID 14702039, PMID 17974005